SRR9205781.asm1 (Gibbons-Lab/2021_microbiome_course_data): Methylglyoxal Metabolism
Organism: an organism or community that the file does not name
6 reactions and 8 genes.
The model file names no subsystems; reactions are grouped by the subsystem or pathway that their identifiers have in BiGG, VMH, KEGG or MetaCyc, so a group may be only a fragment of its pathway.

reaction | equation | compartment | EC | gene rule | PMID
Methylglyoxal synthase | Dihydroxyacetone phosphate -> Methylglyoxal + Phosphate | cytosol | 4.2.3.3 | k141_64_13 (can also be spontaneous) | -
Aldose reductase (methylglyoxal) | H+ + Methylglyoxal + NADPH -> Acetol cytosol + NADP+ | cytosol | 1.1.1.- | k141_116_5 or k141_48_67 or k141_59_128 or k141_59_77 | -
D-Lactaldehyde:NAD+ 1-oxidoreductase | H+ + Methylglyoxal + NADH -> D-Lactaldehyde + NAD+ | cytosol | 1.1.1.78, 1.1.1.79 | k141_59_128 | -
Lacaldehyde reductase (R-propane-1,2-diol forming) | H+ + D-Lactaldehyde + NADH <-> (R)-Propane-1,2-diol + NAD+ | cytosol | 1.1.1.77 | k141_59_128 or k141_74_68 | -
Lactoylglutathione lyase | Reduced glutathione + Methylglyoxal -> (R)-S-Lactoylglutathione | cytosol | 4.4.1.5 | k141_27_69 | -
Hydroxyacylglutathione hydrolase | H2O + (R)-S-Lactoylglutathione -> Reduced glutathione + H+ + D-Lactate | cytosol | 3.1.2.6 | k141_17_50 | -

Genes: k141_116_5, k141_48_67, k141_59_128, k141_59_77, k141_17_50, k141_74_68, k141_27_69, k141_64_13